iECW_1372 (pascalaldo/bigg_models_data): Exchange and demand reactions
Organism: an organism or community that the file does not name
219 reactions.

Boundary reactions, cytosol, leaves the system: p-Cresol; Aminoacetaldehyde; (2R,4S)-2-methyl-2,3,3,4-tetrahydroxytetrahydrofuran; Oxamate.
Boundary reactions, extracellular space, leaves the system: (R)-Propane-1,2-diol; (S)-Propane-1,2-diol; 1,4-alpha-D-glucan; 2',3'-Cyclic AMP; 2',3'-Cyclic CMP; 2',3'-Cyclic GMP; 2',3'-Cyclic UMP; 2,3-diaminopropionate; meso-2,6-Diaminoheptanedioate; 3,4-Dihydroxyphenylacetaldehyde; 3'-AMP; 3'-cmp; 3'-GMP; 3-hydroxycinnamic acid; 3-Hydroxypropanoate; 3-(3-hydroxy-phenyl)propionate; 3'-UMP; 5-Dehydro-D-gluconate; 5-Methylthio-D-ribose; L-alanine-D-glutamate; L-alanine-D-glutamate-meso-2,6-diaminoheptanedioate; L-alanine-D-glutamate-meso-2,6-diaminoheptanedioate-D-alanine; L-alanine-L-glutamate; N-Acetyl-D-galactosamine 1-phosphate; N-Acetyl-D-glucosamine 1-phosphate; N-Acetylmuramate; 4-Amino-4-deoxy-L-arabinose modified core oligosaccharide lipid A; O-Acetyl-L-serine; silver; Agmatine; beta-Alanine; D-Alanine; L-Alanine; D-Allose; N-Acetyl-D-glucosamine(anhydrous)N-Acetylmuramic acid; L-Arabinose; aerobactin minus Fe3; Aerobactin; L-Arginine; L-Ascorbate; L-Asparagine; L-Aspartate; Chloramphenicol; core oligosaccharide lipid A; core oligosaccharide lipid A diphosphate; coprogen; coprogen unloaded (no Fe(III)); D-Carnitine; Cu+; Hydrogen cyanide; D-Cysteine; L-Cysteine; Deoxyadenosine; dAMP; Decanoate (n-C10:0); dCMP; dGMP; Dihydroxyacetone; dIMP; doxorubicin; dUMP; (enterobacterial common antigen)x4 core oligosaccharide lipid A; phosphoethanolamine KDO(2)-lipid (A); Enterochelin; D-Fructose 6-phosphate; Fe(III)dicitrate; ferric 2,3-dihydroxybenzoylserine; Fe(III)hydroxamate; Fe(III)hydoxamate, unloaded; Ferrichrome minus Fe(III); Fe-enterobactin; ferroxamine; ferroxamine minus Fe(3); fructoselysine; L-Fucose; fusidic acid; D-Glucose 1-phosphate; sn-Glycero-3-phosphocholine; sn-Glycero-3-phosphoethanolamine; Glycerophosphoglycerol; sn-Glycero-3-phospho-1-inositol; Glycerophosphoserine; beta D-Galactose; alpha-D-Galactose 1-phosphate; D-Galactarate; D-Galactonate; L-Galactonate; D-Glucosamine 6-phosphate; GDP; D-Glucuronate 1-phosphate; L-Glutamine; L-Glutamate; D-Glyceraldehyde; (R)-Glycerate; Glycerol 2-phosphate; GMP; hepta-acylated core oligosaccharide lipid A (E. coli); hepta-acylated KDO(2)-lipid (A); Hexadecenoate (n-C16:1); L-Histidine; L-Homoserine; Hexanoate (n-C6:0); L-Idonate; L-Isoleucine; IMP; KDO(2)-lipid IV(A); D-Lactate; L-Lactate; L-Leucine; KDO(2)-lipid (A); cold adapted KDO(2)-lipid (A); Lipoate; L-Lysine; L-Lyxose; D-Malate; L-Malate; Maltopentaose; Maltotetraose; 2(alpha-D-Mannosyl)-D-glycerate; D-Methionine; L-Methionine; L-methionine-R-sulfoxide; L-Methionine Sulfoxide; minocycline; myo-Inositol hexakisphosphate; S-Methyl-L-methionine; novobiocin; (O16 antigen)x4 core oligosaccharide lipid A; Superoxide anion; octanoate (n-C8:0); Phenylacetaldehyde; L-Phenylalanine; (R)-Pantothenate; L-Proline; L-Prolinylglycine; psicoselysine; O-Phospho-L-serine; Quinate; alpha-D-Ribose 5-phosphate; rifampin; D-Ribose; D-Sorbitol; D-Serine; L-Serine; sulfur dioxide; D-tartrate; L-tartrate; Thiocyanate; L-Threonine; L-Threonine O-3-phosphate.
Boundary reactions, extracellular space, leaves the system: L-Tryptophan; tetradecenoate (n-C14:1); tetracycline; L-Tyrosine; Phosphotyrosine; UDP-N-acetyl-D-glucosamine; UDP-N-acetyl-D-galactosamine; UDPglucose; UDPgalactose; UDP-D-glucuronate; UMP; L-Valine; Xanthosine 5'-phosphate; D-Xylose; L-Xylulose; Ferrioxamine-B-fe; Ferrioxamine-B; tricarballylate; Trithionate; 4-Hydroxy-L-threonine; Ferrioxamine-E-fe; Ferrioxamine-E; 2-3-dihydroxybenzoylserine trimer; Salmochelin-S4; Salmochelin-S2-Fe-III; L-Cystine; 2-3-dihydroxybenzoylserine trimer-Fe-III; Salmochelin-S4-Fe-III; D-Glycerate-2-phosphate; Formamide; Membrane LPS mixture; Salmochelin-SX; 2-Aminoethylphosphonate; Isocitrate; Phosphoenolpyruvate; O-antigen-x20-core-oligosaccharide-lipid-A; residual-atoms-of-reaction-DMBZIDSYN; Undecaprenyl diphosphate galactose-rhamnose-mannose-abequose-acetyl; Salmochelin-S2; N-Ribosylnicotinamide; Aminoimidazole-riboside; 1-deoxy-D-xylulose; 3-Phospho-D-glycerate; Ferrioxamine-G-fe; Undecaprenyl diphosphate galactose-rhamnose-mannose-abequose; D-Tagatose; L-gulonate; Ferrioxamine-G; Ribitol; D-Arabitol; Iron; KO-KDO-LIPID A; 3 Hydroxyphenylacetic acid; 3 Nitrotyramine; 6 Aminopenicillanic acid; 4 Hydroxyphenylacetic acid; Penicillin G; O6 antigen x4 core oligosaccharide lipid A; D-Arabinose; 4-Hydroxyphenylacetate.
Boundary reactions, extracellular space, both ways: D-Glucose; selenite; tungstate.
Boundary reactions, extracellular space, closed by default: Chitobiose.
Boundary reactions, periplasm, leaves the system: 2 3 2'3' Tetrakis beta hydroxymyristoyl D glucosaminyl 1 6 beta D glucosamine 1 4' bisphosphate.